One subsystem of 29354.0 (lanl/friendlyNets), a genome-scale metabolic model of Lacrimispora celerecrescens: 5 reactions and 5 genes.
The model file names no subsystems; reactions are grouped by the subsystem or pathway that their identifiers have in BiGG, VMH, KEGG or MetaCyc, so a group may be only a fragment of its pathway.

1. sn-Glycero-3-phosphocholine glycerophosphohydrolase, EC 3.1.4.2, 3.1.4.46
   Glycerophosphocholine + H2O -> Choline + H+ + Glycerol-3-phosphate  (cytosol)
   Genes: MBE7721777.1 or MBE7718063.1 or MBE7722637.1 or MBE7718423.1

2. sn-Glycerol-3-phosphate:NADP+ 2-oxidoreductase, EC 1.1.1.94
   NADP + Glycerol-3-phosphate <-> Glycerone-phosphate + NADPH + H+  (cytosol)
   Genes: MBE7718973.1

3. sn-Glycerol-3-phosphate:NAD+ 2-oxidoreductase, EC 1.1.1.8, 1.1.1.94
   NAD + Glycerol-3-phosphate <-> NADH + H+ + Glycerone-phosphate  (cytosol)
   Genes: MBE7718973.1

4. CTP:sn-glycerol-3-phosphate cytidylyltransferase, EC 2.7.7.39
   CTP + Glycerol-3-phosphate -> PPi + CDPglycerol  (cytosol)

5. sn-Glycero-3-phosphoethanolamine glycerophosphohydrolase, EC 3.1.4.2, 3.1.4.46
   H2O + Glycerophosphoethanolamine -> Aminoethanol + H+ + Glycerol-3-phosphate  (cytosol)
   Genes: MBE7721777.1 or MBE7718063.1 or MBE7722637.1 or MBE7718423.1

Subsystem: Glycerophospholipid metabolism